iMF721_SMBL3FBC2 (mdziurzynski/tac125-metabolic-model): Tyrosine metabolism
Organism: an organism or community that the file does not name
4 reactions and 4 genes.
The model file names no subsystems; reactions are grouped by the subsystem or pathway that their identifiers have in BiGG, VMH, KEGG or MetaCyc, so a group may be only a fragment of its pathway.

1. 5-carboxymethyl-2-hydroxymuconic-semialdehyde:NAD+ oxidoreductase, EC 1.2.1.45
   H2O + NAD + 5-Carboxymethyl-2-hydroxymuconic semialdehyde <=> NADH + 2 H+ + 5-Carboxymethyl-2-hydroxymuconate  (cytosol)
   Genes: PSHA_RS10555

2. 5-Carboxymethyl-2-hydroxymuconate, EC 5.3.3.10
   5-Carboxymethyl-2-hydroxymuconate <=> 5-Carboxy-2-oxohept-3-enedioate  (cytosol)
   Genes: PSHA_RS01630

3. rxn02883, EC 4.2.1.-
   H2O + 2-Oxohept-3-enedioate <=> 2,4-Dihydroxyhept-2-enedioate  (cytosol)
   Genes: PSHA_RS10565

4. Homogentisate:oxygen 1,2-oxidoreductase (decyclizing), EC 1.13.11.5
   O2 + Homogentisate <=> H+ + 4-Maleylacetoacetate  (cytosol)
   Genes: PSHA_RS13965

Genes: PSHA_RS10555, PSHA_RS01630, PSHA_RS10565, PSHA_RS13965